Psychrobacter_cryohalolentis_S24_bc20_testmultiplegenomes (TheMEMOLab/SalmonMicrobialGenomeAtlas_SMGA): Streptomycin biosynthesis
Organism: Psychrobacter cryohalolentis
5 reactions and 3 genes.
The model file names no subsystems; reactions are grouped by the subsystem or pathway that their identifiers have in BiGG, VMH, KEGG or MetaCyc, so a group may be only a fragment of its pathway.

1. 1D myo Inositol 3 phosphate phosphohydrolase, EC 3.1.3.25
   H2O + 1D-myo-Inositol 3-phosphate => Phosphate + Myo-Inositol  (cytosol)
   Genes: Psychrobacter_cryohalolentis_S24_bc20__testmultiplegenomes.RAST.CDS.271

2. dTTP alpha D glucose 1 phosphate thymidylyltransferase, EC 2.7.7.24
   D-Glucose 1-phosphate + DTTP => Diphosphate + DTDPglucose  (cytosol)
   Genes: Psychrobacter_cryohalolentis_S24_bc20__testmultiplegenomes.RAST.CDS.689

3. dTDPglucose 4 6 hydro lyase, EC 4.2.1.46
   DTDPglucose => H2O + DTDP-4-dehydro-6-deoxy-D-glucose  (cytosol)
   Genes: Psychrobacter_cryohalolentis_S24_bc20__testmultiplegenomes.RAST.CDS.688

4. dTDP 4 dehydro 6 deoxy D glucose 3 5 epimerase, EC 5.1.3.13
   DTDP-4-dehydro-6-deoxy-D-glucose => DTDP-4-dehydro-6-deoxy-L-mannose  (cytosol)
   Genes: unknown gene

5. dTDP 6 deoxy L mannose NADP plus 4 oxidoreductase, EC 1.1.1.133
   H+ + Nicotinamide adenine dinucleotide phosphate - reduced + DTDP-4-dehydro-6-deoxy-L-mannose => Nicotinamide adenine dinucleotide phosphate + DTDP-L-rhamnose  (cytosol)
   Genes: unknown gene